EMBL GEMs Xanthomonas massiliensis SN8: Nitrogen metabolism
Organism: Xanthomonas massiliensis SN8
5 reactions and 6 genes.
The model file names no subsystems; reactions are grouped by the subsystem or pathway that their identifiers have in BiGG, VMH, KEGG or MetaCyc, so a group may be only a fragment of its pathway.

reaction | equation | compartment | EC | gene rule | PMID
Agmatine deaminase | Agmatine + H2O -> H+ + Ammonium + N-Carbamoylputrescine | cytosol | 3.5.3.12 | WP_066096095.1 | -
N-carbamoylputrescine amidohydrolase | 2 H+ + 2 H2O + N-Carbamoylputrescine -> Bicarbonate + Ammonium + Putrescine | cytosol | - | WP_066097182.1 | -
Allantoinase | Allantoin + H2O -> Allantoate + H+ | cytosol | 3.5.2.5 | WP_066093124.1 or WP_066096309.1 | -
GLYCL 2 | CO2 + 5,10-Methylenetetrahydrofolate + Nicotinamide adenine dinucleotide - reduced + Ammonium -> Glycine + Nicotinamide adenine dinucleotide + 5,6,7,8-Tetrahydrofolate | cytosol | 2.1.2.10 | WP_066097366.1 | -
Ureidoglycolate hydrolase | 2 H+ + H2O + (-)-Ureidoglycolate -> CO2 + Glyoxylate + 2 Ammonium | cytosol | 3.5.3.19 | WP_078059573.1 | -

Genes: WP_066096095.1, WP_066093124.1, WP_066096309.1, WP_066097182.1, WP_066097366.1, WP_078059573.1